AGORA2 Bacillus atrophaeus C89: Butanoate metabolism
Organism: Bacillus atrophaeus C89
15 reactions and 26 genes.

reaction | equation | compartment | EC | gene rule | PMID
2-hydroxyglutarate dehydrogenase | 2-Oxoglutarate + proton + Nicotinamide adenine dinucleotide - reduced ⇌ 2-hydroxyglutarate + Nicotinamide adenine dinucleotide | cytosol | 1.1.99.2 | WP_004429705.1 | -
Acetyl-CoA:acetoacetyl-CoA transferase, reversible | Acetoacetyl-CoA + Acetate ⇌ Acetoacetate + Acetyl-CoA | cytosol | 2.8.3.8 | UY9_RS04575 and UY9_RS04580 | -
(R)-3-Hydroxybutanoate:NAD+ oxidoreductase | (R)-3-hydroxybutyrate + Nicotinamide adenine dinucleotide ⇌ Acetoacetate + proton + Nicotinamide adenine dinucleotide - reduced | cytosol | 1.1.1.30 | UY9_RS06840 or WP_003326291.1 | -
acetoin dehydrogenase complex | (R)-Acetoin + Coenzyme A + Nicotinamide adenine dinucleotide ⇌ Acetaldehyde + Acetyl-CoA + proton + Nicotinamide adenine dinucleotide - reduced | cytosol | 2.3.1.190 | UY9_RS17880 and UY9_RS17875 and UY9_RS17870 and UY9_RS17885 | -
Acetyl-CoA:butyrate-CoA transferase, reversible | Acetate + Butanoyl-CoA ⇌ Acetyl-CoA + Butyrate | cytosol | 2.8.3.8 | UY9_RS04580 and UY9_RS04575 | -
Butyrate kinase, reversible | ATP + Butyrate ⇌ ADP + Butanoyl phosphate | cytosol | 2.7.2.7 | UY9_RS02885 or WP_003325502.1 | -
acetolactate decarboxylase | (S)-2-Acetolactate + proton → (R)-Acetoin + Carbon dioxide | cytosol | 4.1.1.5 | budA or UY9_RS08380 | -
R R butanediol dehydrogenase | R R 2 3 Butanediol + Nicotinamide adenine dinucleotide ⇌ (R)-Acetoin + proton + Nicotinamide adenine dinucleotide - reduced | cytosol | 1.1.1.4 | UY9_RS17145 | -
Hydroxymethylglutaryl-CoA lyase | Hydroxymethylglutaryl-CoA → Acetoacetate + Acetyl-CoA | cytosol | 4.1.3.4 | UY9_RS18670 or WP_003328768.1 | -
malate decarboxylating oxidoreductase (decarboxylating) | D-Malate + Nicotinamide adenine dinucleotide → Carbon dioxide + Nicotinamide adenine dinucleotide - reduced + Pyruvate | cytosol | 1.1.1.83 | UY9_RS05980 and UY9_RS05980 | -
acetoacetyl-CoA reductase reversible | Acetoacetyl-CoA + proton + Nicotinamide adenine dinucleotide phosphate - reduced → (S)-3-hydroxybutanoyl-CoA(4-) + Nicotinamide adenine dinucleotide phosphate | cytosol | - | (UY9_RS02840 or WP_003325491.1) or (UY9_RS02840 or WP_003325491.1) | -
(S,S)-Butane-2,3-diol:NAD+ oxidoreductase | (S,S)-2,3-Butanediol + Nicotinamide adenine dinucleotide ⇌ (S)-Acetoin + proton + Nicotinamide adenine dinucleotide - reduced | cytosol | 1.1.1.76 | UY9_RS17145 | -
succinate-semialdehyde dehydrogenase (NAD), reversible | Water + Nicotinamide adenine dinucleotide + Succinic semialdehyde ⇌ 2 proton + Nicotinamide adenine dinucleotide - reduced + Succinate | cytosol | 1.2.1.16, 1.2.1.24 | WP_003326206.1 or WP_003327704.1 | -
acyl-CoA dehydrogenase (butanoyl-CoA) | crotonoyl-CoA(4-) + proton + Nicotinamide adenine dinucleotide - reduced ⇌ Butanoyl-CoA + Nicotinamide adenine dinucleotide | cytosol | 1.3.8.1 | UY9_RS07765 or UY9_RS02845 or UY9_RS12955 or UY9_RS09905 | -
acyl-CoA dehydrogenase (butanoyl-CoA) | Butanoyl-CoA + Flavin adenine dinucleotide oxidized → crotonoyl-CoA(4-) + Flavin adenine dinucleotide reduced | cytosol | - | UY9_RS18690 | -

Genes: WP_004429705.1, UY9_RS04575, UY9_RS04580, budA, UY9_RS08380, UY9_RS07765, UY9_RS02845, UY9_RS12955, UY9_RS09905, UY9_RS18690, UY9_RS17880, UY9_RS17875, UY9_RS17870, UY9_RS17885, UY9_RS06840, WP_003326291.1, UY9_RS17145, UY9_RS02885, WP_003325502.1, UY9_RS18670, WP_003328768.1, UY9_RS05980, UY9_RS02840, WP_003325491.1, WP_003326206.1, WP_003327704.1